Two-component system - Borrelia afzelii (Maryland)
KEGG pathway bafz02020
Organism: Borrelia afzelii (Maryland) (Prokaryotes > Bacteria > Spirochaetota > Borreliella)
Projected from a reference pathway through KEGG orthologs, so not all of it need apply to this organism.
Class: Environmental Information Processing > Signal transduction

Two-component signal transduction systems enable bacteria to sense, respond, and adapt to changes in their environment or in their intracellular state. Each two-component system consists of a sensor protein-histidine kinase (HK) and a response regulator (RR). In the prototypical two-component pathway, the sensor HK phosphorylates its own conserved His residue in response to a signal(s) in the environment. Subsequently, the phosphoryl group of HK is transferred onto a specific Asp residue on the RR. The activated RR can then effect changes in cellular physiology, often by regulating gene expression. Two-component pathways thus often enable cells to sense and respond to stimuli by inducing changes in transcription.

Interactions and regulation (reference wiring, genes placed by orthology):
- Key: -> activation, -| inhibition, => induced expression, =| repressed expression, --- binding, -+- dissociation, ..> indirect effect, -/- lost interaction, ... state change.
- the complex of cheA/BafPKo_0582 [cheA] + BafPKo_0705 [mcp] group (BafPKo_0705 [mcp], BafPKo_0706 [mcp], BafPKo_0594 [mcp], BafPKo_0612 [mcp], BafPKo_0614 [mcp]) + BafPKo_0313 [cheW]/BafPKo_0580 [cheW]/BafPKo_0694 [cheW] -> BafPKo_0566 [cheY]/BafPKo_0585 [cheY]/BafPKo_0696 [cheY]; BafPKo_0417 [cheB]/BafPKo_0583 [cheB] (phosphorylation)
- BafPKo_0417 [cheB]/BafPKo_0583 [cheB] -| BafPKo_0705 [mcp] group (demethylation)
- BafPKo_0040 [cheR]/BafPKo_0416 [cheR] -> BafPKo_0705 [mcp] group (methylation)
- BafPKo_0422 [hk1] -> BafPKo_0421 [rrp1] (phosphorylation)
- BafPKo_0421 [rrp1] is linked to 3',5'-Cyclic diGMP (relation type not given)

Genes:
- BafPKo_0216: bacterial extracellular solute-binding family protein [K02040]
- BafPKo_0146: bacterial flagellin C-terminus family protein [K02406]
- BafPKo_0283: motility protein A [K02556]
- dnaA (BafPKo_0448): chromosomal replication initiator protein DnaA [K02313]
- BafPKo_0598: D-alanyl-D-alanine carboxypeptidase family protein [K07260; EC 3.4.17.14]
- csrA (BafPKo_0181): carbon storage regulator [K03563]
- BafPKo_0107: acetyl-CoA acetyltransferases family protein [K00626; EC 2.3.1.9]
- rpoN (BafPKo_0463): RNA polymerase sigma-54 factor [K03092]
- BafPKo_0040: cheR methyltransferase, all-alpha domain protein [K00575; EC 2.1.1.80]
- BafPKo_0416: chemotaxis protein methyltransferase [K00575; EC 2.1.1.80]
- BafPKo_0705: methyl-accepting chemotaxis (MCP) signaling domain protein [K03406]
- BafPKo_0706: HAMP domain protein [K03406]
- BafPKo_0594: methyl-accepting chemotaxis (MCP) signaling domain protein [K03406]
- BafPKo_0612: methyl-accepting chemotaxis (MCP) signaling domain protein [K03406]
- BafPKo_0614: methyl-accepting chemotaxis (MCP) signaling domain protein [K03406]
- BafPKo_0313: cheW-like domain protein [K03408]
- BafPKo_0580: cheW-like domain protein [K03408]
- BafPKo_0694: cheR methyltransferase, all-alpha domain protein [K03408]
- BafPKo_0582: histidine kinase-, DNA gyrase B-, and HSP90-like ATPase family protein [K03407; EC 2.7.13.3]
- cheA (BafPKo_0693): chemotaxis histidine kinase [K03407; EC 2.7.13.3]
- BafPKo_0566: Chemotaxis response regulator [K03413]
- BafPKo_0585: response regulator [K03413]
- BafPKo_0696: Chemotaxis response regulator [K03413]
- BafPKo_0417: response regulator [K03412; EC 3.1.1.61, 3.5.1.44]
- BafPKo_0583: cheB methylesterase family protein [K03412; EC 3.1.1.61, 3.5.1.44]
- BafPKo_0422: his Kinase A domain protein [K02489; EC 2.7.13.3]
- BafPKo_0421: diguanylate cyclase domain protein [K18444]

Compounds on the reference map, across all species:
Oxygen; Orthophosphate; L-Glutamate; D-Glucose; Manganese; Oxaloacetate; Zinc cation; Succinate; L-Aspartate; L-Glutamine; Copper; Nitrite; D-Glucose 6-phosphate; Fumarate; (S)-Malate; Citrate; Acetoacetate; CO; Potassium cation; Nitrate; Hydrogen; Nickel; Magnesium cation; Ubiquinone; Nitric oxide; L-Noradrenaline; Nitrogen; L-Adrenaline; Menaquinone; L-Fucose; Trimethylamine N-oxide; Bacitracin; Tetrathionate; (3R)-3-Hydroxydodecanoyl-[acyl-carrier protein]; 2-Demethylmenaquinone; Fe-enterobactin; Vancomycin; Lead; Polymyxin B; N-(3-(S)-Hydroxybutyryl)homoserine lactone; 3-Hydroxy-palmitic acid methyl ester; Ramoplanin A2; Colistin sulfate; Fe3+; AI-2; 3',5'-Cyclic diGMP; CAI-1; 12-Methyltetradecanoic acid; cis-11-Methyl-2-dodecenoic acid; AIP-1; CSP; AIP-2; AIP-3; AIP-4; AgrD1 peptide

Related pathways:
- Oxidative phosphorylation; Peptidoglycan biosynthesis; Bacterial chemotaxis; Flagellar assembly; Bacterial secretion system
